# De Novo Triacylglycerol Biosynthesis TG(10:0/a-13:0/a-15:0) (SMP0108767, PW109810)

Organism: Bos taurus
Category: Metabolite Pathway / Metabolic
Propagated by homology from SMP0031935

## Description
A triglyceride (TG, triacylglycerol, TAG, or triacylglyceride) is an ester derived from glycerol and three fatty acids. Triglycerides are the main constituents of body fat in humans and other animals, as well as vegetable fat. They are also present in the blood to enable the bidirectional transference of adipose fat and blood glucose from the liver, and are a major component of human skin oils (Wikipedia). De novo biosynthesis of triglycerides is also known as the phosphatidic acid pathway, and it is mainly associated with the liver and adipose tissue. All membrane-localized enzymes are coloured dark green in the image. First, dihydroxyacetone phosphate (or glycerone phosphate) from glycolysis is used by the cytosolic enzyme glycerol-3-phosphate dehydrogenase [NAD(+)] to synthesize sn-glycerol 3-phosphate. Second, the mitochondrial outer membrane enzyme glycerol-3-phosphate acyltransferase esterifies an acyl-group to the sn-1 position of sn-glycerol 3-phosphate to form 1-acyl-sn-glycerol 3-phosphate (lysophosphatidic acid or LPA). The next three steps are localized to the endoplasmic reticulum membrane. The enzyme 1-acyl-sn-glycerol-3-phosphate acyltransferase converts LPA into phosphatidic acid (1,2-diacyl-sn-glycerol 3-phosphate) by esterifying an acyl-group to the sn-2 position of the glycerol backbone. Next, magnesium-dependent phosphatidate phosphatase catalyzes the conversion of phosphatidic acid into diacylglycerol. Last, the enzyme diacylglycerol O-acyltransferase synthesizes triacylglycerol from diacylglycerol and a fatty acyl-CoA.

## Reactions and transport
1. NADH + Dihydroxyacetone phosphate + Hydrogen Ion => NAD + Glycerol 3-phosphate; catalyst: Glycerol-3-phosphate dehydrogenase [NAD(+)], cytoplasmic (GPD1)
2. Decanoyl-CoA + Glycerol 3-phosphate => Coenzyme A + LPA(10:0/0:0); catalyst: Dihydroxyacetone phosphate acyltransferase (GNPAT)
3. Transport: LPA(10:0/0:0) [Mitochondrial Outer Membrane] => LPA(10:0/0:0) [Endoplasmic Reticulum Membrane]
4. Anteisotridecanoyl-CoA + LPA(10:0/0:0) => Coenzyme A + PA(10:0/a-13:0); catalyst: 1-acyl-sn-glycerol-3-phosphate acyltransferase alpha (AGPAT1)
5. PA(10:0/a-13:0) + Water => DG(10:0/a-13:0/0:0) + Phosphate; catalyst: Lipin 1 (LPIN1)
6. Anteisopentadecanoyl-CoA + DG(10:0/a-13:0/0:0) => Coenzyme A + TG(10:0/a-13:0/a-15:0); catalyst: Diacylglycerol O-acyltransferase 1 (DGAT1)

## Linked pathways
Glycolysis via Dihydroxyacetone phosphate

## Proteins
Glycerol-3-phosphate dehydrogenase [NAD(+)], cytoplasmic (GPD1, Q5EA88); Dihydroxyacetone phosphate acyltransferase (GNPAT, A4IF87); Lipin 1 (LPIN1, E1BPE8); Diacylglycerol O-acyltransferase 1 (DGAT1, Q8MK44); 1-acyl-sn-glycerol-3-phosphate acyltransferase alpha (AGPAT1, Q95JH2)

## Metabolites
Anteisopentadecanoyl-CoA; Anteisotridecanoyl-CoA; Coenzyme A; DG(10:0/a-13:0/0:0); Decanoyl-CoA; Dihydroxyacetone phosphate; Glycerol 3-phosphate; Hydrogen Ion; LPA(10:0/0:0); NAD; NADH; PA(10:0/a-13:0); Phosphate; TG(10:0/a-13:0/a-15:0); Water

## References
PMID 8944226, PMID 16305752, PMID 11860120, PMID 19393038, PMID 11827942, PMID 12077321